Reactions with no subsystem in Clostridium sporosphaeroides DSM 1294 VPI 4527
Subsystem of EMBL GEMs Clostridium sporosphaeroides DSM 1294 VPI 4527, a genome-scale metabolic model of Clostridium sporosphaeroides DSM 1294 VPI 4527. It holds 21 reactions and 20 genes.

- H+ + NADH + Ammonium + Pyruvate -> L-Alanine + H2O + NAD+ in the cytosol. L-alanine dehydrogenase (EC 1.4.1.1), encoded by WP_020073763.1.
- 0.000215957 10-Formyltetrahydrofolate + 0.497466 L-Alanine + 0.000215957 S-Adenosyl-L-methionine + 0.286451 L-Arginine + 0.233442 L-Asparagine + 0.233442 L-Aspartate + 52.4155 ATP + 0.00504062 Calcium + 0.00504062 Chloride + 0.000557809 CoA + 9.68419e-05 Co2+ + 0.129292 CTP + 0.000686609 Cu2+ + 0.0886878 L-Cysteine + 0.0253397 DATP + 0.0261638 DCTP + 0.0261638 DGTP + 0.0253397 DTTP + 0.000215957 FAD + 0.00650293 Fe2+ + 0.00756142 Fe3+ + 0.254849 L-Glutamine + 0.254849 L-Glutamate + 0.59329 Glycine + 0.208303 GTP + 47.0666 H2O + 0.0917461 L-Histidine + 0.281354 L-Isoleucine + 0.189029 Potassium + 0.436303 L-Leucine + 0.332324 L-Lysine + 0.148832 L-Methionine + 0.00840103 Magnesium + 0.000215957 5,10-Methylenetetrahydrofolate + 0.000669178 Mn2+ + 9.68419e-05 Menaquinol 8 + 0.00177318 NAD+ + 0.000432883 NADP+ + 0.179414 L-Phenylalanine + 0.214074 L-Proline + 0.000215957 Pyridoxal 5'-phosphate + 0.000215957 Riboflavin + 0.208977 L-Serine + 0.004201 Sulfate + 0.000215957 5,6,7,8-Tetrahydrofolate + 0.000215957 Thiamine diphosphate + 0.245675 L-Threonine + 0.0550478 L-Tryptophan + 0.133541 L-Tyrosine + 0.0968419 Undecaprenyl-diphospho-N-acetylmuramoyl-(N-acetylglucosamine)-L-ala-D-glu-meso-2,6-diaminopimeloyl-D-ala-D-ala + 0.139553 UTP + 0.409798 L-Valine + 0.000330231 Zinc -> 52.2462 ADP + 52.2462 H+ + 52.242 Phosphate + 0.749462 Diphosphate in the cytosol. Biomass reaction, no gene assigned.
- NAD+ + 1-Propanol <-> H+ + NADH + Propanal in the cytosol. Alcohol dehydrogenase (propanol) (EC 1.1.1.202), encoded by WP_020072011.1.
- Arsenate + Reduced thioredoxin -> Arsenite + H2O + Oxidized thioredoxin in the cytosol. Arsenate reductase (thioredoxin) (EC 1.20.4.4), encoded by WP_020072487.1.
- L-Homocysteine + L-Serine -> H2O + L Cystathionine in the cytosol. Cystathionine b synthase, no gene assigned.
- H2O + L Cystathionine -> 2-Oxobutanoate + L-Cysteine + Ammonium in the cytosol. Cystathionine g lyase, encoded by WP_020074682.1.
- L-Cysteine + H+ + NADPH -> L-Alanine + Hydrogen sulfide + NADP+ in the cytosol. Cysteine lyase (nadph), encoded by WP_020074464.1.
- 2 Reduced glutathione + S-Sulfo-L-cysteine <-> L-Cysteine + Oxidized glutathione + H+ + Sulfite in the cytosol. SCYSSL, no gene assigned.
- LL-2,6-Diaminoheptanedioate + 2-Oxoglutarate -> L-Glutamate + H+ + H2O + 2,3,4,5-Tetrahydrodipicolinate in the cytosol. LL-diaminopimelate aminotransferase (EC 2.6.1.83), encoded by WP_020073909.1.
- (S)-3-Hydroxydodecanoyl-CoA <-> H2O + Trans Dodec 2 enoyl CoA in the cytosol. 3 hydroxyacyl CoA dehydratase  3 hydroxydodecanoyl CoA, encoded by WP_020072422.1.
- Reduced FMN + NADP+ -> FMN + H+ + NADPH in the cytosol. NAD(P)H-flavin oxidoreductase (EC 1.5.1.39), encoded by WP_020072573.1.
- Oxidized glutathione + 2 H2O <-> 2 Reduced glutathione + Hydrogen peroxide in the extracellular space. Glutathione peroxidase, encoded by WP_020071971.1.
- Acetoacetyl-CoA + H+ + NADH <-> NAD+ + S 3 Hydroxybutyryl CoA in the cytosol. 3 hydroxyacyl CoA dehydrogenase  acetoacetyl CoA, encoded by WP_020074522.1.
- S 3 Hydroxybutyryl CoA <-> Crotonoyl-CoA + H2O in the cytosol. 3 hydroxyacyl CoA dehydratase  3 hydroxybutanoyl CoA, encoded by WP_020072422.1.
- (S)-2-Acetolactate + H+ + NADPH -> (R)-2,3-Dihydroxy-3-methylbutanoate + NADP+ in the cytosol. Acetohydroxy acid isomeroreductase (EC 1.1.1.86), encoded by WP_020072766.1.
- H+ + NADH + O2 -> Hydrogen peroxide + NAD+ in the cytosol. NADH oxidase (EC 1.6.3.3), encoded by WP_020073591.1 and WP_020073592.1.
- 3-Phospho-D-glycerate <-> D-Glycerate 2-phosphate in the cytosol. Phosphoglycerate mutase (EC 5.4.2.12), encoded by WP_020073965.1.
- 2 S-Adenosyl-L-methionine + Coproporphyrinogen III + 2 NADPH + 2 Ferredoxin (oxidized form 4:2) -> 2 CO2 + 2 5'-Deoxyadenosine + 2 H+ + 2 L-Methionine + 2 NADP+ + Protoporphyrinogen IX + 2 Ferredoxin (reduced form 4:2) in the cytosol. Oxygen Independent coproporphyrinogen-III oxidase, encoded by WP_027104023.1.
- H+ + NADH + 2 NADP+ + Ferredoxin (reduced form 4:2) -> NAD+ + 2 NADPH + Ferredoxin (oxidized form 4:2) in the cytosol. Ferredoxin : nadp reductase, encoded by WP_020071747.1.
- CoA + Pyruvate + Ferredoxin (oxidized form 4:2) <-> Acetyl-CoA + CO2 + H+ + Ferredoxin (reduced form 4:2) in the cytosol. Pyruvate synthase, encoded by WP_020072637.1.
- 16 ATP + 16 H2O + 4 Ferredoxin (reduced form 4:2) + Nitrogen -> 16 ADP + 6 H+ + H2 + 2 Ammonium + 16 Phosphate + 4 Ferredoxin (oxidized form 4:2) in the cytosol. Nitrogenase, encoded by WP_020071987.1 and WP_020071988.1 and WP_020071995.1.